Variovorax_CF313_pacbio.gbk_genome_proteins_newids (pranjan77/syncom_tests): Nucleotide Salvage Pathway
Organism: an organism or community that the file does not name
28 reactions and 15 genes.
The model file names no subsystems; reactions are grouped by the subsystem or pathway that their identifiers have in BiGG, VMH, KEGG or MetaCyc, so a group may be only a fragment of its pathway.

1. Adenylate kinase, EC 2.7.4.3
   AMP + ATP <=> 2 ADP  (cytosol)
   Genes: Variovorax_CF313_pacbio_PROKKA_03623

2. Adentylate kinase (GTP), EC 2.7.4.10, 2.7.4.4
   AMP + GTP <=> ADP + GDP  (cytosol)
   Genes: Variovorax_CF313_pacbio_PROKKA_03623

3. Cytidylate kinase (CMP), EC 2.7.4.14, 2.7.4.25
   ATP + CMP <=> ADP + CDP  (cytosol)

4. Nucleoside-diphosphate kinase (ATP:CDP), EC 2.7.4.6
   ATP + CDP <=> ADP + CTP  (cytosol)
   Genes: Variovorax_CF313_pacbio_PROKKA_02919 or Variovorax_CF313_pacbio_PROKKA_03623

5. Pyruvate kinase(4), EC 2.7.1.40
   CDP + H+ + Phosphoenolpyruvate => CTP + Pyruvate  (cytosol)
   Genes: Variovorax_CF313_pacbio_PROKKA_00392

6. Ribonucleoside-diphosphate reductase (CDP), EC 1.17.4.1
   CDP + Reduced thioredoxin => DCDP + H2O + Oxidized thioredoxin  (cytosol)
   Genes: Variovorax_CF313_pacbio_PROKKA_01464 or Variovorax_CF313_pacbio_PROKKA_03061 or Variovorax_CF313_pacbio_PROKKA_04449 or (Variovorax_CF313_pacbio_PROKKA_01471 and Variovorax_CF313_pacbio_PROKKA_01472) or (Variovorax_CF313_pacbio_PROKKA_00107 and Variovorax_CF313_pacbio_PROKKA_01471 and Variovorax_CF313_pacbio_PROKKA_01472) or (Variovorax_CF313_pacbio_PROKKA_00386 and Variovorax_CF313_pacbio_PROKKA_01471 and Variovorax_CF313_pacbio_PROKKA_01472) or (Variovorax_CF313_pacbio_PROKKA_01471 and Variovorax_CF313_pacbio_PROKKA_01472 and Variovorax_CF313_pacbio_PROKKA_03061)

7. Cytidylate kinase (dCMP), EC 2.7.4.13, 2.7.4.14, 2.7.4.25
   ATP + DCMP <=> ADP + DCDP  (cytosol)

8. Nucleoside-diphosphate kinase (ATP:dCDP), EC 2.7.4.6
   ATP + DCDP <=> ADP + DCTP  (cytosol)
   Genes: Variovorax_CF313_pacbio_PROKKA_02919 or Variovorax_CF313_pacbio_PROKKA_03623

9. Deoxyadenylate kinase, EC 2.7.4.11, 2.7.4.13, 2.7.4.3
   ATP + DAMP <=> ADP + DADP  (cytosol)
   Genes: Variovorax_CF313_pacbio_PROKKA_03623

10. Nucleoside-diphosphate kinase (ATP:dADP), EC 2.7.4.6
   ATP + DADP <=> ADP + DATP  (cytosol)
   Genes: Variovorax_CF313_pacbio_PROKKA_02919 or Variovorax_CF313_pacbio_PROKKA_03623

11. Deoxyguanylate kinase (dGMP:ATP), EC 2.7.4.12, 2.7.4.13, 2.7.4.8
   ATP + DGMP <=> ADP + DGDP  (cytosol)
   Genes: Variovorax_CF313_pacbio_PROKKA_05153

12. Nucleoside-diphosphate kinase (ATP:dGDP), EC 2.7.4.6
   ATP + DGDP <=> ADP + DGTP  (cytosol)
   Genes: Variovorax_CF313_pacbio_PROKKA_02919 or Variovorax_CF313_pacbio_PROKKA_03623

13. DTMP kinase, EC 2.7.4.12, 2.7.4.13, 2.7.4.9
   ATP + DTMP <=> ADP + DTDP  (cytosol)
   Genes: Variovorax_CF313_pacbio_PROKKA_03470

14. Nucleoside-diphosphate kinase (ATP:dTDP), EC 2.7.4.6
   ATP + DTDP <=> ADP + DTTP  (cytosol)
   Genes: Variovorax_CF313_pacbio_PROKKA_02919 or Variovorax_CF313_pacbio_PROKKA_03623

15. Dihydrouracil dehydrogenase (NAD), EC 1.3.1.1
   5,6-dihydrouracil + Nicotinamide adenine dinucleotide <=> H+ + Nicotinamide adenine dinucleotide - reduced + Uracil  (cytosol)
   Genes: Variovorax_CF313_pacbio_PROKKA_03184

16. Deoxyuridine phosphorylase, EC 2.4.2.1, 2.4.2.2, 2.4.2.3, 2.4.2.4
   Deoxyuridine + Phosphate <=> 2-Deoxy-D-ribose 1-phosphate + Uracil  (cytosol)
   Genes: Variovorax_CF313_pacbio_PROKKA_03437

17. Purine-nucleoside phosphorylase (Deoxyadenosine), EC 2.4.2.1
   Deoxyadenosine + Phosphate <=> 2-Deoxy-D-ribose 1-phosphate + Adenine  (cytosol)

18. Purine-nucleoside phosphorylase (Deoxyguanosine), EC 2.4.2.1, 2.4.2.4
   Deoxyguanosine + Phosphate <=> 2-Deoxy-D-ribose 1-phosphate + Guanine  (cytosol)

19. Thymidine phosphorylase, EC 2.4.2.2, 2.4.2.4
   Phosphate + Thymidine <=> 2-Deoxy-D-ribose 1-phosphate + Thymine  (cytosol)
   Genes: Variovorax_CF313_pacbio_PROKKA_03437

20. Purine-nucleoside phosphorylase (Guanosine), EC 2.4.2.1, 2.4.2.15
   Guanosine + Phosphate <=> Guanine + Alpha-D-Ribose 1-phosphate  (cytosol)

21. Purine-nucleoside phosphorylase (Inosine), EC 2.4.2.1, 2.4.2.15
   Inosine + Phosphate <=> Hypoxanthine + Alpha-D-Ribose 1-phosphate  (cytosol)

22. Purine-nucleoside phosphorylase (Xanthosine), EC 2.4.2.-, 2.4.2.1
   Phosphate + Xanthosine <=> Alpha-D-Ribose 1-phosphate + Xanthine  (cytosol)

23. Pyrimidine-nucleoside phosphorylase (uracil), EC 2.4.2.2, 2.4.2.3
   Phosphate + Uridine <=> Alpha-D-Ribose 1-phosphate + Uracil  (cytosol)

24. Guanylate kinase (GMP:ATP), EC 2.7.4.8
   ATP + GMP <=> ADP + GDP  (cytosol)
   Genes: Variovorax_CF313_pacbio_PROKKA_05153

25. Nucleoside-diphosphate kinase (ATP:GDP), EC 2.7.4.6
   ATP + GDP <=> ADP + GTP  (cytosol)
   Genes: Variovorax_CF313_pacbio_PROKKA_02919 or Variovorax_CF313_pacbio_PROKKA_03623

26. Nucleoside-diphosphate kinase (ATP:UDP), EC 2.7.4.6
   ATP + UDP <=> ADP + UTP  (cytosol)
   Genes: Variovorax_CF313_pacbio_PROKKA_02919 or Variovorax_CF313_pacbio_PROKKA_03623

27. Nucleoside-diphosphate kinase (ATP:dUDP), EC 2.7.4.6
   ATP + DUDP <=> ADP + DUTP  (cytosol)
   Genes: Variovorax_CF313_pacbio_PROKKA_02919 or Variovorax_CF313_pacbio_PROKKA_03623

28. UMP kinase, EC 2.7.4.14, 2.7.4.22, 2.7.4.4
   ATP + UMP <=> ADP + UDP  (cytosol)
   Genes: Variovorax_CF313_pacbio_PROKKA_03659